Pathway: Metabolic pathways - Streptococcus pneumoniae 70585 (serotype 5) (part 3 of 4)
KEGG pathway snm01100
Organism: Streptococcus pneumoniae 70585 (serotype 5) (Prokaryotes > Bacteria > Bacilli > Streptococcus)
Genes are placed on KEGG's reference pathway by orthology. The organism may not use every step.

Further reactions
- (GlcA)2 (GlcNAc)1 (S)1 <=> (GlcA)1 (GlcNAc)1 (S)1. G13040 + H2O <=> G09660 + D-Glucuronate (R07818, EC 3.2.1.31). Catalysed by beta-glucuronidase: SP70585_2241.
- Coproporphyrin III <=> Fe-coproporphyrin III. Fe-coproporphyrin III + 2 H+ <=> Coproporphyrin III + Fe2+ (R11329, EC 4.99.1.9). Catalysed by protoporphyrin/coproporphyrin ferrochelatase: hemH.
- L-Leucine <=> 4-Methyl-2-oxopentanoate. L-Leucine + 2-Oxoglutarate <=> 4-Methyl-2-oxopentanoate + L-Glutamate (R01090, EC 2.6.1.42). Catalysed by branched-chain amino acid aminotransferase: ilvE.
- Enzyme N6-(dihydrolipoyl)lysine <=> Enzyme N6-(lipoyl)lysine. Enzyme N6-(dihydrolipoyl)lysine + NAD+ <=> Enzyme N6-(lipoyl)lysine + NADH + H+ (R07618, EC 1.8.1.4). Catalysed by dihydrolipoyl dehydrogenase: lpdA.
- D-Fructose 6-phosphate <=> D-Mannose 6-phosphate. D-Mannose 6-phosphate <=> D-Fructose 6-phosphate (R00772, EC 5.3.1.8). Catalysed by mannose-6-phosphate isomerase: manA (SP70585_0782).
- Pyruvate <=> L-Alanine. L-Alanine + 2-Oxoglutarate <=> Pyruvate + L-Glutamate (R00258, EC 2.6.1.2). Catalysed by alanine-synthesizing transaminase: SP70585_2066.
- Anthraniloyl-CoA <=> 2-Methylquinolin-4-ol. Anthraniloyl-CoA + 2 Malonyl-CoA <=> 2-Methylquinolin-4-ol + 3 CO2 + 3 CoA (R12049, EC 2.3.1.-). Catalysed by acyl carrier protein: SP70585_0098, SP70585_0489.
- Indoleglycerol phosphate <=> Indole. Indoleglycerol phosphate <=> Indole + D-Glyceraldehyde 3-phosphate (R02340, EC 4.2.1.20). Catalysed by tryptophan synthase alpha chain: trpA; tryptophan synthase beta chain: trpB.
- 7-Cyano-7-carbaguanine <=> 7-Aminomethyl-7-carbaguanine. 7-Aminomethyl-7-carbaguanine + 2 NADP+ <=> 7-Cyano-7-carbaguanine + 2 NADPH + 2 H+ (R07605, EC 1.7.1.13). Catalysed by 7-cyano-7-deazaguanine reductase: SP70585_1822.
- 5,10-Methylenetetrahydrofolate <=> 5-Methyltetrahydrofolate. 5-Methyltetrahydrofolate + NAD+ <=> 5,10-Methylenetetrahydrofolate + NADH + H+ (R07168, EC 1.5.1.54). Catalysed by methylenetetrahydrofolate reductase (NADH): metF (SP70585_0651).
- D-Glyceraldehyde 3-phosphate <=> 3-Phospho-D-glycerate. D-Glyceraldehyde 3-phosphate + NADP+ + H2O <=> 3-Phospho-D-glycerate + NADPH + H+ (R01058, EC 1.2.1.9). Catalysed by glyceraldehyde-3-phosphate dehydrogenase (NADP+): SP70585_1190.
- Inosine <=> Hypoxanthine. Inosine + Orthophosphate <=> Hypoxanthine + alpha-D-Ribose 1-phosphate (R01863, EC 2.4.2.1). Catalysed by purine-nucleoside phosphorylase: SP70585_0868; purine-nucleoside phosphorylase: deoD.
- Thiamin monophosphate <=> Thiamine. Thiamin monophosphate + H2O <=> Thiamine + Orthophosphate (R02135, EC 3.1.3.100). Catalysed by ribosome biogenesis GTPase / thiamine phosphate phosphatase: rsgA (SP70585_2055).
- Thiamine <=> Thiamin diphosphate. ATP + Thiamine <=> AMP + Thiamin diphosphate (R00619, EC 2.7.6.2). Catalysed by thiamine pyrophosphokinase: SP70585_2053.
- L-Threonine <=> 2-Oxobutanoate. L-Threonine <=> 2-Oxobutanoate + Ammonia (R00996, EC 4.3.1.19). Catalysed by threonine dehydratase: ilvA (SP70585_0519).
- (Gal)1 (GlcNAc)2 (S)1 <=> (Gal)1 (GlcNAc)1 (S)1. G13074 + H2O <=> G01391 + N-Acetyl-D-glucosamine (R07809, EC 3.2.1.52). Catalysed by hexosaminidase: SP70585_0124, SP70585_2269.
- (Gal)1 (GlcNAc)2 (S)2 <=> (Gal)1 (GlcNAc)1 (S)1. G13073 + H2O <=> G01391 + N-Acetyl-D-glucosamine 6-sulfate (R07810, EC 3.2.1.52). Catalysed by hexosaminidase: SP70585_0124, SP70585_2269.
- O-Phospho-L-homoserine <=> L-Threonine. O-Phospho-L-homoserine + H2O <=> L-Threonine + Orthophosphate (R01466, EC 4.2.3.1). Catalysed by threonine synthase: thrC (SP70585_2157).
- D-Galacturonate <=> D-Tagaturonate (R01983, EC 5.3.1.12). Catalysed by glucuronate isomerase: uxaC.
- L-Serine <=> Pyruvate. L-Serine <=> Pyruvate + Ammonia (R00220, EC 4.3.1.17, 4.3.1.19). Catalysed by L-serine dehydratase: sdaAA (SP70585_0168), sdaAB (SP70585_0169); threonine dehydratase: ilvA.
- S-Adenosyl-L-methionine <=> S-Adenosyl-L-homocysteine. S-Adenosyl-L-methionine + DNA cytosine <=> S-Adenosyl-L-homocysteine + 5-Methylcytosine in DNA (R04858, EC 2.1.1.37). Catalysed by DNA (cytosine-5)-methyltransferase 1: SP70585_1071.
- 1D-myo-Inositol 3-phosphate <=> myo-Inositol. 1D-myo-Inositol 3-phosphate + H2O <=> myo-Inositol + Orthophosphate (R01187, EC 3.1.3.25). Catalysed by myo-inositol-1(or 4)-monophosphatase: SP70585_1442.
- (R)-2-Methylmalate <=> 2-Methylmaleate. (R)-2-Methylmalate <=> 2-Methylmaleate + H2O (R03896, EC 4.2.1.35). Catalysed by 3-isopropylmalate/(R)-2-methylmalate dehydratase small subunit: SP70585_1318.
- 2-Methylmaleate <=> D-erythro-3-Methylmalate. 2-Methylmaleate + H2O <=> D-erythro-3-Methylmalate (R03898, EC 4.2.1.35). Catalysed by 3-isopropylmalate/(R)-2-methylmalate dehydratase small subunit: SP70585_1318.
- D-erythro-3-Methylmalate <=> 2-Oxobutanoate. 2-Oxobutanoate + CO2 + NADH + H+ <=> D-erythro-3-Methylmalate + NAD+ (R00994, EC 1.1.1.85). Catalysed by 3-isopropylmalate dehydrogenase: leuB (SP70585_1320).
- Dihydrolipoylprotein <=> Lipoylprotein. Dihydrolipoylprotein + NAD+ <=> Lipoylprotein + NADH + H+ (R03815, EC 1.8.1.4). Catalysed by dihydrolipoyl dehydrogenase: lpdA.
- 1-Acyl-sn-glycerol 3-phosphate <=> Phosphatidate. Phosphatidate + CoA <=> 1-Acyl-sn-glycerol 3-phosphate + Acyl-CoA (R02241, EC 2.3.1.51). Catalysed by 1-acyl-sn-glycerol-3-phosphate acyltransferase: SP70585_1665.
- (S)-1-Pyrroline-5-carboxylate <=> L-Proline. L-Proline + NAD+ <=> (S)-1-Pyrroline-5-carboxylate + NADH + H+ (R01248, EC 1.5.1.2). Catalysed by pyrroline-5-carboxylate reductase: proC.
- Prephenate <=> 3-(4-Hydroxyphenyl)pyruvate. Prephenate + NAD+ <=> 3-(4-Hydroxyphenyl)pyruvate + CO2 + NADH + H+ (R01728, EC 1.3.1.12). Catalysed by prephenate dehydrogenase: SP70585_1412.
- alpha-D-Glucose 6-phosphate <=> D-Glucose 1-phosphate. D-Glucose 1-phosphate <=> alpha-D-Glucose 6-phosphate (R00959, EC 5.4.2.2). Catalysed by phosphoglucomutase: SP70585_1536.
- alpha-Isopropylmalate <=> 2-Isopropylmaleate + H2O (R03968, EC 4.2.1.33). Catalysed by 3-isopropylmalate/(R)-2-methylmalate dehydratase small subunit: SP70585_1318.
- (2R,3S)-3-Isopropylmalate <=> 2-Isopropylmaleate + H2O (R04001, EC 4.2.1.33). Catalysed by 3-isopropylmalate/(R)-2-methylmalate dehydratase small subunit: SP70585_1318.
- (2R,3S)-3-Isopropylmalate <=> (2S)-2-Isopropyl-3-oxosuccinate. (2R,3S)-3-Isopropylmalate + NAD+ <=> (2S)-2-Isopropyl-3-oxosuccinate + NADH + H+ (R04426, EC 1.1.1.85). Catalysed by 3-isopropylmalate dehydrogenase: leuB.
- Phosphatidate <=> CDP-diacylglycerol. CTP + Phosphatidate <=> Diphosphate + CDP-diacylglycerol (R01799, EC 2.7.7.41). Catalysed by phosphatidate cytidylyltransferase: cdsA (SP70585_0322).
- L-Arogenate <=> L-Phenylalanine. L-Arogenate <=> L-Phenylalanine + H2O + CO2 (R00691, EC 4.2.1.51). Catalysed by prephenate dehydratase: SP70585_1408.
- D-Ribose 5-phosphate <=> 5-Phospho-alpha-D-ribose 1-diphosphate. ATP + D-Ribose 5-phosphate <=> AMP + 5-Phospho-alpha-D-ribose 1-diphosphate (R01049, EC 2.7.6.1). Catalysed by ribose-phosphate pyrophosphokinase: SP70585_0087, SP70585_1168.
- D-Ribose 5-phosphate + D-Glyceraldehyde 3-phosphate + L-Glutamine <=> Pyridoxal phosphate. D-Ribose 5-phosphate + D-Glyceraldehyde 3-phosphate + L-Glutamine <=> Pyridoxal phosphate + L-Glutamate + 3 H2O + Orthophosphate (R10089, EC 4.3.3.6). Catalysed by pyridoxal 5'-phosphate synthase pdxS subunit: SP70585_1509; pyridoxal 5'-phosphate synthase pdxT subunit: SP70585_1508.
- 2-Oxoadipate <=> Glutaryl-CoA. 2-Oxoadipate + CoA + NAD+ <=> Glutaryl-CoA + CO2 + NADH + H+ (R01933, EC 1.2.1.-). Catalysed by dihydrolipoyl dehydrogenase: lpdA.
- Malonyl-[acyl-carrier protein] + Hexadecanoyl-[acp] <=> 3-Oxostearoyl-[acp]. Hexadecanoyl-[acp] + Malonyl-[acyl-carrier protein] <=> 3-Oxostearoyl-[acp] + Acyl-carrier protein + CO2 (R07762, EC 2.3.1.179). Catalysed by 3-oxoacyl-[acyl-carrier-protein] synthase II: fabF.
- 3-Oxostearoyl-[acp] <=> (3R)-3-Hydroxyoctadecanoyl-[acyl-carrier protein]. 3-Oxostearoyl-[acp] + NADPH + H+ <=> (3R)-3-Hydroxyoctadecanoyl-[acyl-carrier protein] + NADP+ (R07763, EC 1.1.1.100). Catalysed by 3-oxoacyl-[acyl-carrier protein] reductase: fabG, SP70585_0837.
- (3R)-3-Hydroxyoctadecanoyl-[acyl-carrier protein] <=> (2E)-Octadecenoyl-[acp]. (3R)-3-Hydroxyoctadecanoyl-[acyl-carrier protein] <=> (2E)-Octadecenoyl-[acp] + H2O (R07764, EC 2.3.1.-, 4.2.1.-). Catalysed by 3-hydroxyacyl-[acyl-carrier-protein] dehydratase: fabZ.
- (2E)-Octadecenoyl-[acp] <=> Octadecanoyl-[acyl-carrier protein]. (2E)-Octadecenoyl-[acp] + NADH + H+ <=> Octadecanoyl-[acyl-carrier protein] + NAD+ (R07765, EC 1.3.1.9). Catalysed by enoyl-[acyl-carrier protein] reductase II: SP70585_0490.
- Octanoic acid <=> [Lipoyl-carrier protein E2]-N6-octanoyl-L-lysine. ATP + Octanoic acid + Lipoyl-carrier protein E2 <=> [Lipoyl-carrier protein E2]-N6-octanoyl-L-lysine + AMP + Diphosphate (R12429, EC 6.3.1.20). Catalysed by lipoate---protein ligase: SP70585_1212.
- Retinol <=> Retinal. Retinol + NAD+ <=> Retinal + NADH + H+ (R02124, EC 1.1.1.1). Catalysed by alcohol dehydrogenase: SP70585_1910; alcohol dehydrogenase, propanol-preferring: SP70585_0344.
- CoA <=> Acyl-carrier protein. CoA + Apo-[acyl-carrier protein] <=> Adenosine 3',5'-bisphosphate + Acyl-carrier protein (R01625, EC 2.7.8.7). Catalysed by holo-[acyl-carrier protein] synthase: acpS (SP70585_1738).
- Propanoyl-CoA <=> Propanoyl phosphate. Propanoyl-CoA + Orthophosphate <=> Propanoyl phosphate + CoA (R00921, EC 2.3.1.8). Catalysed by phosphate acetyltransferase: pta.
- L-Glutamate <=> L-Glutamine. L-Glutamine + H2O <=> L-Glutamate + Ammonia (R00256, EC 6.3.5.5). Catalysed by carbamoyl-phosphate synthase large subunit: carB; carbamoyl-phosphate synthase small subunit: carA.
- L-Glutamate <=> D-Glutamate (R00260, EC 5.1.1.3). Catalysed by glutamate racemase: murI (SP70585_1936).
- Pyridoxine <=> Pyridoxine phosphate. ATP + Pyridoxine <=> ADP + Pyridoxine phosphate (R01909, EC 2.7.1.35). Catalysed by pyridoxine kinase: SP70585_1637.
- Ammonia <=> Carbamoyl phosphate. ATP + Ammonia + HCO3- <=> ADP + Carbamoyl phosphate + H2O (R00150, EC 2.7.2.2). Catalysed by carbamate kinase: arcC (SP70585_2277).
- Pyruvate <=> Acetyl phosphate. Pyruvate + Orthophosphate + Oxygen <=> Acetyl phosphate + Hydrogen peroxide + CO2 (R00207, EC 1.2.3.3). Catalysed by pyruvate oxidase: spxB (SP70585_0777).
- Acetyl phosphate <=> Acetate. Acetyl phosphate + H2O <=> Acetate + Orthophosphate (R00317, EC 3.6.1.7). Catalysed by acylphosphatase: SP70585_2046.
- Pyruvate <=> Acetyl-CoA. Pyruvate + CoA + NAD+ <=> Acetyl-CoA + CO2 + NADH + H+ (R00209, EC 1.2.1.104). Catalysed by pyruvate dehydrogenase E1 component subunit alpha: SP70585_1216; pyruvate dehydrogenase E1 component subunit beta: SP70585_1215; dihydrolipoyl dehydrogenase: lpdA; pyruvate dehydrogenase E2 component (dihydrolipoyllysine-residue acetyltransferase): SP70585_1214.
- Pyruvate <=> Acetyl-CoA. Acetyl-CoA + Formate <=> CoA + Pyruvate (R00212, EC 2.3.1.54). Catalysed by formate C-acetyltransferase: pflB (SP70585_0532).
- Pyruvate <=> (S)-Lactate. (S)-Lactate + NAD+ <=> Pyruvate + NADH + H+ (R00703, EC 1.1.1.27). Catalysed by L-lactate dehydrogenase: SP70585_1267.
- Pyruvate <=> L-Cysteine. L-Cysteine + H2O <=> Hydrogen sulfide + Pyruvate + Ammonia (R00782, EC 4.4.1.13). Catalysed by cysteine-S-conjugate beta-lyase: SP70585_1563.
- L-Cystine <=> Thiocysteine. L-Cystine + H2O <=> Pyruvate + Ammonia + Thiocysteine (R02408, EC 4.4.1.13). Catalysed by cysteine-S-conjugate beta-lyase: SP70585_1563.
- D-Alanine <=> D-Alanyl-D-alanine. ATP + 2 D-Alanine <=> ADP + Orthophosphate + D-Alanyl-D-alanine (R01150, EC 6.3.2.4). Catalysed by D-alanine-D-alanine ligase: SP70585_1137, SP70585_1711.
- D-Alanine <=> O-D-Alanyl-poly(ribitol phosphate). ATP + D-Alanine + Poly(ribitol phosphate) <=> AMP + Diphosphate + O-D-Alanyl-poly(ribitol phosphate) (R02718, EC 6.1.1.13). Catalysed by D-alanine--poly(phosphoribitol) ligase subunit 1: dltA (SP70585_2304); D-alanine--poly(phosphoribitol) ligase subunit 2: dltC (SP70585_2301).
- L-Cysteine + [Enzyme]-cysteine <=> [Enzyme]-S-sulfanylcysteine. [Enzyme]-cysteine + L-Cysteine <=> [Enzyme]-S-sulfanylcysteine + L-Alanine (R07460, EC 2.8.1.7). Catalysed by cysteine desulfurase: SP70585_0918, SP70585_1167.
- Phosphoenolpyruvate <=> Pyruvate. Nucleoside triphosphate + Pyruvate <=> NDP + Phosphoenolpyruvate (R02320, EC 2.7.1.40). Catalysed by pyruvate kinase: pyk.
- 2-Oxoglutarate <=> Succinyl-CoA. 2-Oxoglutarate + CoA + NAD+ <=> Succinyl-CoA + CO2 + NADH + H+ (R08549, EC 1.2.1.105). Catalysed by dihydrolipoyl dehydrogenase: lpdA.
- 5'-Methylthioadenosine <=> 5'-S-Methyl-5'-thioinosine. 5'-Methylthioadenosine + H2O <=> 5'-S-Methyl-5'-thioinosine + Ammonia (R09660, EC 3.5.4.31). Catalysed by 5-methylthioadenosine/S-adenosylhomocysteine deaminase: SP70585_1395.
- 2-Hydroxy-6-oxoocta-2,4,7-trienoate <=> 3-Vinylcatechol. 3-Vinylcatechol + Oxygen <=> 2-Hydroxy-6-oxoocta-2,4,7-trienoate (R05404, EC 1.13.11.2). Catalysed by catechol 2,3-dioxygenase: SP70585_0133.
- D-Ribulose 5-phosphate <=> D-Ribitol 5-phosphate. D-Ribitol 5-phosphate + NADP+ <=> D-Ribulose 5-phosphate + NADPH + H+ (R01525, EC 1.1.1.405). Catalysed by ribitol-5-phosphate 2-dehydrogenase (NADP+): SP70585_1333.
- GTP <=> Guanosine 3'-diphosphate 5'-triphosphate. ATP + GTP <=> AMP + Guanosine 3'-diphosphate 5'-triphosphate (R00429, EC 2.7.6.5). Catalysed by GTP diphosphokinase / guanosine-3',5'-bis(diphosphate) 3'-diphosphatase: spoT (SP70585_1686); GTP pyrophosphokinase: SP70585_1170.
- Guanosine 3',5'-bis(diphosphate) <=> GDP. Guanosine 3',5'-bis(diphosphate) + H2O <=> GDP + Diphosphate (R00336, EC 3.1.7.2). Catalysed by GTP diphosphokinase / guanosine-3',5'-bis(diphosphate) 3'-diphosphatase: spoT.
- GDP <=> GTP. GTP + Pyruvate <=> GDP + Phosphoenolpyruvate (R00430, EC 2.7.1.40). Catalysed by pyruvate kinase: pyk.
- Guanine <=> GMP. GMP + Diphosphate <=> Guanine + 5-Phospho-alpha-D-ribose 1-diphosphate (R01229, EC 2.4.2.22, 2.4.2.8). Catalysed by hypoxanthine phosphoribosyltransferase: hpt (SP70585_0012); xanthine phosphoribosyltransferase: xpt (SP70585_1901).
- Xanthine <=> Xanthosine 5'-phosphate. Xanthosine 5'-phosphate + Diphosphate <=> Xanthine + 5-Phospho-alpha-D-ribose 1-diphosphate (R02142, EC 2.4.2.22, 2.4.2.8). Catalysed by hypoxanthine phosphoribosyltransferase: hpt; xanthine phosphoribosyltransferase: xpt.
- Xanthosine <=> Xanthine. Xanthosine + Orthophosphate <=> Xanthine + alpha-D-Ribose 1-phosphate (R02297, EC 2.4.2.1). Catalysed by purine-nucleoside phosphorylase: SP70585_0868; purine-nucleoside phosphorylase: deoD.
- dGTP <=> dGMP. dGTP + H2O <=> dGMP + Diphosphate (R01855, EC 3.6.1.-). Catalysed by XTP/dITP diphosphohydrolase: SP70585_1935.
- Deoxyguanosine <=> Guanine. Deoxyguanosine + Orthophosphate <=> Guanine + 2-Deoxy-D-ribose 1-phosphate (R01969, EC 2.4.2.1). Catalysed by purine-nucleoside phosphorylase: SP70585_0868; purine-nucleoside phosphorylase: deoD.
- GTP <=> dGTP. GTP + Formate <=> dGTP + CO2 + H2O (R11633, EC 1.1.98.6). Catalysed by ribonucleoside-triphosphate reductase (formate): nrdD (SP70585_0259).
- Dihydrofolate <=> Folate. Dihydrofolate + NAD+ <=> Folate + NADH + H+ (R02235, EC 1.5.1.3). Catalysed by dihydrofolate reductase: folA.
- Folate <=> Tetrahydrofolate. Tetrahydrofolate + 2 NAD+ <=> Folate + 2 NADH + 2 H+ (R00937, EC 1.5.1.3). Catalysed by dihydrofolate reductase: folA.
- Folinic acid <=> 5,10-Methenyltetrahydrofolate. ATP + Folinic acid + H+ <=> ADP + Orthophosphate + 5,10-Methenyltetrahydrofolate (R02301, EC 6.3.3.2). Catalysed by 5-formyltetrahydrofolate cyclo-ligase: SP70585_2201.
- Tetrahydrofolate <=> 10-Formyltetrahydrofolate. L-Methionyl-tRNA + 10-Formyltetrahydrofolate <=> Tetrahydrofolate + N-Formylmethionyl-tRNA (R03940, EC 2.1.2.9). Catalysed by methionyl-tRNA formyltransferase: fmt (SP70585_1775).
- Tetrahydrofolate <=> 5,10-Methenyltetrahydrofolate. 5'-Phosphoribosylglycinamide + 5,10-Methenyltetrahydrofolate + H2O <=> 5'-Phosphoribosyl-N-formylglycinamide + Tetrahydrofolate (R04326, EC 2.1.2.2). Catalysed by phosphoribosylglycinamide formyltransferase 1: purN.
- Folate <=> Tetrahydrofolate. Tetrahydrofolate + 2 NADP+ <=> Folate + 2 NADPH + 2 H+ (R00940, EC 1.5.1.3). Catalysed by dihydrofolate reductase: folA.
- Dihydrofolate <=> Folate. Dihydrofolate + NADP+ <=> Folate + NADPH + H+ (R02236, EC 1.5.1.3). Catalysed by dihydrofolate reductase: folA.
- L-Methionine <=> Methanethiol. O-Acetyl-L-homoserine + Methanethiol <=> L-Methionine + Acetate (R00651, EC 2.5.1.49). Catalysed by O-acetylhomoserine (thiol)-lyase: SP70585_1262.
- Adenosine <=> Adenine. Adenosine + Orthophosphate <=> Adenine + alpha-D-Ribose 1-phosphate (R01561, EC 2.4.2.1). Catalysed by purine-nucleoside phosphorylase: SP70585_0868; purine-nucleoside phosphorylase: deoD.
- AMP <=> Adenine. AMP + Diphosphate <=> Adenine + 5-Phospho-alpha-D-ribose 1-diphosphate (R00190, EC 2.4.2.7). Catalysed by adenine phosphoribosyltransferase: apt (SP70585_1618).
- dATP <=> dADP. dATP + Pyruvate <=> dADP + Phosphoenolpyruvate (R01138, EC 2.7.1.40). Catalysed by pyruvate kinase: pyk.
- dADP <=> dAMP. ATP + dAMP <=> ADP + dADP (R01547, EC 2.7.4.3). Catalysed by adenylate kinase: SP70585_0286.
- Deoxyadenosine <=> Adenine. Deoxyadenosine + Orthophosphate <=> Adenine + 2-Deoxy-D-ribose 1-phosphate (R02557, EC 2.4.2.1). Catalysed by purine-nucleoside phosphorylase: SP70585_0868; purine-nucleoside phosphorylase: deoD.
- ATP <=> dATP. ATP + Formate <=> dATP + CO2 + H2O (R11634, EC 1.1.98.6). Catalysed by ribonucleoside-triphosphate reductase (formate): nrdD.
- L-Methionine <=> L-Methionine S-oxide. L-Methionine + Thioredoxin disulfide + H2O <=> L-Methionine S-oxide + Thioredoxin (R02025, EC 1.8.4.14). Catalysed by L-methionine (R)-S-oxide reductase: SP70585_0902.
- 1-(5'-Phosphoribosyl)-5-amino-4-imidazolecarboxamide <=> 5-Amino-4-imidazolecarboxyamide. 1-(5'-Phosphoribosyl)-5-amino-4-imidazolecarboxamide + Diphosphate <=> 5-Amino-4-imidazolecarboxyamide + 5-Phospho-alpha-D-ribose 1-diphosphate (R04378, EC 2.4.2.7). Catalysed by adenine phosphoribosyltransferase: apt.
- Hypoxanthine <=> Deoxyinosine. Deoxyinosine + Orthophosphate <=> Hypoxanthine + 2-Deoxy-D-ribose 1-phosphate (R02748, EC 2.4.2.1). Catalysed by purine-nucleoside phosphorylase: SP70585_0868; purine-nucleoside phosphorylase: deoD.
- IMP <=> Hypoxanthine. IMP + Diphosphate <=> Hypoxanthine + 5-Phospho-alpha-D-ribose 1-diphosphate (R01132, EC 2.4.2.8). Catalysed by hypoxanthine phosphoribosyltransferase: hpt.
- IMP <=> GMP. IMP + Ammonia + NADP+ <=> GMP + NADPH + H+ (R01134, EC 1.7.1.7). Catalysed by GMP reductase: guaC (SP70585_1312).
- Dimethylallyl diphosphate <=> tRNA containing 6-isopentenyladenosine. Dimethylallyl diphosphate + tRNA adenine <=> Diphosphate + tRNA containing 6-isopentenyladenosine (R01122, EC 2.5.1.75). Catalysed by tRNA dimethylallyltransferase: miaA (SP70585_0730).
- 3-Methyl-2-oxobutanoic acid <=> L-Valine. L-Valine + Pyruvate <=> 3-Methyl-2-oxobutanoic acid + L-Alanine (R01215, EC 2.6.1.66). Catalysed by alanine-synthesizing transaminase: SP70585_2066.
- 2-Oxobutanoate <=> Propanoyl-CoA. 2-Oxobutanoate + CoA <=> Propanoyl-CoA + Formate (R06987, EC 2.3.1.54). Catalysed by formate C-acetyltransferase: pflB.
- D-Fructose <=> D-Fructose 6-phosphate. ATP + D-Fructose <=> ADP + D-Fructose 6-phosphate (R00760, EC 2.7.1.4). Catalysed by fructokinase: SP70585_1760.
- D-Fructose 1-phosphate <=> Glycerone phosphate. D-Fructose 1-phosphate <=> Glycerone phosphate + D-Glyceraldehyde (R02568, EC 4.1.2.13). Catalysed by fructose-bisphosphate aldolase, class II: fba.
- D-Fructose 1-phosphate <=> D-Fructose 1,6-bisphosphate. ATP + D-Fructose 1-phosphate <=> ADP + D-Fructose 1,6-bisphosphate (R13203, EC 2.7.1.56). Catalysed by 1-phosphofructokinase: pfkB (SP70585_0914).
- D-Mannose <=> D-Mannose 6-phosphate. Protein N(pi)-phospho-L-histidine + D-Mannose <=> Protein histidine + D-Mannose 6-phosphate (R02630, EC 2.7.1.191). Catalysed by mannose PTS system EIIA component: SP70585_0130; mannose PTS system EIIAB component: SP70585_0343; mannose PTS system EIIC component: SP70585_0128, SP70585_0342; mannose PTS system EIID component: SP70585_0129, SP70585_0341.
- D-Fructose <=> D-Fructose 1-phosphate. Protein N(pi)-phospho-L-histidine + D-Fructose <=> Protein histidine + D-Fructose 1-phosphate (R03232, EC 2.7.1.202). Catalysed by fructose PTS system EIIA component: SP70585_1661; fructose PTS system EIIB component: SP70585_1660; fructose PTS system EIIBC or EIIC component: SP70585_0915, SP70585_1659.
- alpha-D-Glucose <=> beta-D-Glucose (R01602, EC 5.1.3.3). Catalysed by aldose 1-epimerase: SP70585_0132.
- beta-D-Glucose <=> beta-D-Glucose 6-phosphate. ATP + beta-D-Glucose <=> ADP + beta-D-Glucose 6-phosphate (R01600, EC 2.7.1.2). Catalysed by glucokinase: SP70585_0727.
- alpha-D-Glucose 6-phosphate <=> alpha-D-Glucose. Protein N(pi)-phospho-L-histidine + D-Glucose <=> Protein histidine + alpha-D-Glucose 6-phosphate (R02738, EC 2.7.1.199). Catalysed by glucose PTS system EIICB or EIICBA component: SP70585_1723.
- CMP <=> Cytidine. CMP + H2O <=> Cytidine + Orthophosphate (R00511, EC 3.1.3.-). Catalysed by pyrimidine 5'-nucleotidase: SP70585_1222.
- Cytidine <=> Uridine. Cytidine + H2O <=> Uridine + Ammonia (R01878, EC 3.5.4.5). Catalysed by cytidine deaminase: cdd1 (SP70585_0880), cdd2 (SP70585_1375).
- Cytidine <=> Cytosine. Cytidine + Orthophosphate <=> Cytosine + alpha-D-Ribose 1-phosphate (R02296, EC 2.4.2.2). Catalysed by pyrimidine-nucleoside phosphorylase: SP70585_0878.
- CMP <=> Cytidine. ATP + Cytidine <=> ADP + CMP (R00513, EC 2.7.1.48). Catalysed by uridine kinase: SP70585_0263, udk (SP70585_1258).
- CMP <=> Cytidine. UTP + Cytidine <=> UDP + CMP (R00516). Catalysed by uridine kinase: SP70585_0263, udk.
- CMP <=> Cytidine. GTP + Cytidine <=> GDP + CMP (R00517, EC 2.7.1.48). Catalysed by uridine kinase: SP70585_0263, udk.
- CMP <=> Cytidine. dATP + Cytidine <=> dADP + CMP (R01548). Catalysed by uridine kinase: SP70585_0263, udk.
- CMP <=> Cytidine. dGTP + Cytidine <=> dGDP + CMP (R02091). Catalysed by uridine kinase: SP70585_0263, udk.
- CMP <=> Cytidine. dCTP + Cytidine <=> dCDP + CMP (R02371). Catalysed by uridine kinase: SP70585_0263, udk.
- CMP <=> Cytidine. dUTP + Cytidine <=> dUDP + CMP (R02372). Catalysed by uridine kinase: SP70585_0263, udk.
- CDP <=> CMP. ATP + CMP <=> ADP + CDP (R00512, EC 2.7.4.25). Catalysed by CMP/dCMP kinase: cmk (SP70585_1643).
- dUDP <=> dUMP. ATP + dUMP <=> ADP + dUDP (R02098, EC 2.7.4.9). Catalysed by dTMP kinase: tmk.
- dUMP <=> dCMP. dCMP + H2O <=> dUMP + Ammonia (R01663, EC 3.5.4.12). Catalysed by dCMP deaminase: SP70585_0790.
- dUTP <=> UTP. UTP + Formate <=> dUTP + CO2 + H2O (R11635, EC 1.1.98.6). Catalysed by ribonucleoside-triphosphate reductase (formate): nrdD.
- CTP <=> dCTP. CTP + Formate <=> dCTP + CO2 + H2O (R11636, EC 1.1.98.6). Catalysed by ribonucleoside-triphosphate reductase (formate): nrdD.
- L-Serine <=> Dehydroalanine. L-Serine <=> Dehydroalanine + H2O (R00590, EC 4.3.1.17). Catalysed by L-serine dehydratase: sdaAA, sdaAB.
- L-Serine <=> 5,10-Methylenetetrahydromethanopterin. L-Serine + 5,6,7,8-Tetrahydromethanopterin <=> 5,10-Methylenetetrahydromethanopterin + Glycine + H2O (R09099, EC 2.1.2.1). Catalysed by glycine hydroxymethyltransferase: glyA.
- Chitobiose <=> N-Acetyl-D-glucosamine. Chitobiose + H2O <=> 2 N-Acetyl-D-glucosamine (R00022, EC 3.2.1.52). Catalysed by beta-N-acetylhexosaminidase: SP70585_2233, SP70585_2234; hexosaminidase: SP70585_0124, SP70585_2269.
- Hydroxyproline <=> L-1-Pyrroline-3-hydroxy-5-carboxylate. Hydroxyproline + NAD+ <=> L-1-Pyrroline-3-hydroxy-5-carboxylate + NADH + H+ (R03291, EC 1.5.1.2). Catalysed by pyrroline-5-carboxylate reductase: proC.
- Hydroxyproline <=> L-1-Pyrroline-3-hydroxy-5-carboxylate. Hydroxyproline + NADP+ <=> L-1-Pyrroline-3-hydroxy-5-carboxylate + NADPH + H+ (R03293, EC 1.5.1.2). Catalysed by pyrroline-5-carboxylate reductase: proC.
- alpha-D-Ribose 1-phosphate <=> D-Ribose 5-phosphate (R01057, EC 5.4.2.2, 5.4.2.7). Catalysed by phosphoglucomutase: SP70585_1536; phosphopentomutase: deoB (SP70585_0865).
- UMP <=> Uridine. UMP + H2O <=> Uridine + Orthophosphate (R00963, EC 3.1.3.-). Catalysed by pyrimidine 5'-nucleotidase: SP70585_1222.
- UMP <=> Uracil. UMP + Diphosphate <=> Uracil + 5-Phospho-alpha-D-ribose 1-diphosphate (R00966, EC 2.4.2.9). Catalysed by uracil phosphoribosyltransferase: upp (SP70585_0791); pyrimidine operon attenuation protein / uracil phosphoribosyltransferase: SP70585_1341.
- UMP <=> Uridine. UTP + Uridine <=> UDP + UMP (R00967). Catalysed by uridine kinase: SP70585_0263, udk.
- UMP <=> Uridine. GTP + Uridine <=> GDP + UMP (R00968, EC 2.7.1.48). Catalysed by uridine kinase: SP70585_0263, udk.
- UMP <=> Uridine. ITP + Uridine <=> IDP + UMP (R00970). Catalysed by uridine kinase: SP70585_0263, udk.
- UMP <=> Uridine. dGTP + Uridine <=> dGDP + UMP (R01880). Catalysed by uridine kinase: SP70585_0263, udk.
- UMP <=> Uridine. dTTP + Uridine <=> dTDP + UMP (R02097). Catalysed by uridine kinase: SP70585_0263, udk.
- UMP <=> Uridine. dCTP + Uridine <=> dCDP + UMP (R02327). Catalysed by uridine kinase: SP70585_0263, udk.
- UMP <=> Uridine. dUTP + Uridine <=> dUDP + UMP (R02332). Catalysed by uridine kinase: SP70585_0263, udk.
- Thiamin diphosphate <=> Thiamin monophosphate. Thiamin diphosphate + H2O <=> Thiamin monophosphate + Orthophosphate (R00615, EC 3.6.1.-). Catalysed by ribosome biogenesis GTPase / thiamine phosphate phosphatase: rsgA.
- Thiamin diphosphate <=> Thiamin triphosphate. Thiamin diphosphate + ADP <=> Thiamin triphosphate + AMP (R11319, EC 2.7.4.3). Catalysed by adenylate kinase: SP70585_0286.
- Inositol 1-phosphate <=> myo-Inositol. Inositol 1-phosphate + H2O <=> myo-Inositol + Orthophosphate (R01185, EC 3.1.3.25). Catalysed by myo-inositol-1(or 4)-monophosphatase: SP70585_1442.
- Carboxynorspermidine <=> Norspermidine. Carboxynorspermidine <=> Norspermidine + CO2 (R09082, EC 4.1.1.96). Catalysed by carboxynorspermidine decarboxylase: nspC (SP70585_0959).
- UDP-N-acetylmuramoyl-L-alanyl-gamma-D-glutamyl-meso-2,6-diaminopimelate <=> UDP-N-acetylmuramoyl-L-alanyl-D-glutamyl-6-carboxy-L-lysyl-D-alanyl-D-alanine. ATP + UDP-N-acetylmuramoyl-L-alanyl-gamma-D-glutamyl-meso-2,6-diaminopimelate + D-Alanyl-D-alanine <=> ADP + Orthophosphate + UDP-N-acetylmuramoyl-L-alanyl-D-glutamyl-6-carboxy-L-lysyl-D-alanyl-D-alanine (R04617, EC 6.3.2.10). Catalysed by UDP-N-acetylmuramoyl-tripeptide--D-alanyl-D-alanine ligase: SP70585_1710.
- UDP-N-acetylmuramoyl-L-alanyl-D-glutamyl-6-carboxy-L-lysyl-D-alanyl-D-alanine <=> Undecaprenyl-diphospho-N-acetylmuramoyl-L-alanyl-D-glutamyl-meso-2,6-diaminopimeloyl-D-alanyl-D-alanine. UDP-N-acetylmuramoyl-L-alanyl-D-glutamyl-6-carboxy-L-lysyl-D-alanyl-D-alanine + di-trans,poly-cis-Undecaprenyl phosphate <=> UMP + Undecaprenyl-diphospho-N-acetylmuramoyl-L-alanyl-D-glutamyl-meso-2,6-diaminopimeloyl-D-alanyl-D-alanine (R05630, EC 2.7.8.13). Catalysed by phospho-N-acetylmuramoyl-pentapeptide-transferase: mraY (SP70585_0400).
- Undecaprenyl-diphospho-N-acetylmuramoyl-L-alanyl-D-glutamyl-meso-2,6-diaminopimeloyl-D-alanyl-D-alanine <=> Undecaprenyl-diphospho-N-acetylmuramoyl-(N-acetylglucosamine)-L-alanyl-D-glutamyl-meso-2,6-diaminopimeloyl-D-alanyl-D-alanine. Undecaprenyl-diphospho-N-acetylmuramoyl-L-alanyl-D-glutamyl-meso-2,6-diaminopimeloyl-D-alanyl-D-alanine + UDP-N-acetyl-alpha-D-glucosamine <=> Undecaprenyl-diphospho-N-acetylmuramoyl-(N-acetylglucosamine)-L-alanyl-D-glutamyl-meso-2,6-diaminopimeloyl-D-alanyl-D-alanine + UDP (R05032, EC 2.4.1.227). Catalysed by UDP-N-acetylglucosamine--N-acetylmuramyl-(pentapeptide) pyrophosphoryl-undecaprenol N-acetylglucosamine transferase: SP70585_0746.
- Sucrose <=> D-Glucose + D-Fructose. Sucrose + H2O <=> D-Fructose + D-Glucose (R00801, EC 3.2.1.26). Catalysed by beta-fructofuranosidase: SP70585_1763, SP70585_1846.
- Sucrose <=> D-Glucose 1-phosphate. Sucrose + Orthophosphate <=> D-Fructose + D-Glucose 1-phosphate (R00803, EC 2.4.1.7). Catalysed by sucrose phosphorylase: SP70585_1951.
- alpha,alpha'-Trehalose 6-phosphate <=> D-Glucose. H2O + alpha,alpha'-Trehalose 6-phosphate <=> D-Glucose + D-Glucose 6-phosphate (R00837, EC 3.2.1.93). Catalysed by trehalose-6-phosphate hydrolase: treC (SP70585_1938).
- L-Xylulose <=> L-Xylulose 1-phosphate. ATP + L-Xylulose <=> ADP + L-Xylulose 1-phosphate (R01902, EC 2.7.1.5). Catalysed by rhamnulokinase: SP70585_2293.
- O-Succinyl-L-homoserine <=> 2-Oxobutanoate. O-Succinyl-L-homoserine + H2O <=> 2-Oxobutanoate + Succinate + Ammonia (R00999, EC 2.5.1.48). Catalysed by cystathionine gamma-synthase: SP70585_1564.
- O-Succinyl-L-homoserine <=> L-Homocysteine. O-Succinyl-L-homoserine + Hydrogen sulfide <=> L-Homocysteine + Succinate (R01288, EC 2.5.1.48). Catalysed by cystathionine gamma-synthase: SP70585_1564.
- Nicotinate D-ribonucleotide <=> Nicotinate. Nicotinate D-ribonucleotide + Diphosphate + ADP + Orthophosphate <=> Nicotinate + 5-Phospho-alpha-D-ribose 1-diphosphate + ATP + H2O + H+ (R01724, EC 6.3.4.21). Catalysed by nicotinate phosphoribosyltransferase: pncB (SP70585_1459).
- Nicotinate D-ribonucleoside <=> Nicotinate. Nicotinate D-ribonucleoside + Orthophosphate <=> Nicotinate + alpha-D-Ribose 1-phosphate + H+ (R02295, EC 2.4.2.1). Catalysed by purine-nucleoside phosphorylase: SP70585_0868; purine-nucleoside phosphorylase: deoD.
- NAD+ <=> NADP+. ATP + NAD+ <=> ADP + NADP+ (R00104, EC 2.7.1.23). Catalysed by NAD+ kinase: SP70585_1171.
- dGDP <=> dGTP. dGTP + Pyruvate <=> dGDP + Phosphoenolpyruvate (R01858, EC 2.7.1.40). Catalysed by pyruvate kinase: pyk.
- dGDP <=> dGMP. ATP + dGMP <=> ADP + dGDP (R02090, EC 2.7.4.8). Catalysed by guanylate kinase: gmk.
- dCDP <=> dCMP. ATP + dCMP <=> ADP + dCDP (R01665, EC 2.7.4.25). Catalysed by CMP/dCMP kinase: cmk.
- L-Alanine <=> D-Alanine (R00401, EC 5.1.1.1). Catalysed by alanine racemase: alr (SP70585_1737).
- 2,3-Dihydroxytoluene <=> 2-Hydroxy-6-keto-2,4-heptadienoate. 2,3-Dihydroxytoluene + Oxygen <=> 2-Hydroxy-6-keto-2,4-heptadienoate (R04089, EC 1.13.11.2). Catalysed by catechol 2,3-dioxygenase: SP70585_0133.
- L-Citrulline <=> L-Arginine. L-Arginine + H2O <=> L-Citrulline + Ammonia (R00552, EC 3.5.3.6). Catalysed by arginine deiminase: arcA (SP70585_2275).
- Indole <=> L-Tryptophan. L-Serine + Indole <=> L-Tryptophan + H2O (R00674, EC 4.2.1.20). Catalysed by tryptophan synthase alpha chain: trpA; tryptophan synthase beta chain: trpB.
- Pyridoxamine phosphate <=> Pyridoxamine. ATP + Pyridoxamine <=> ADP + Pyridoxamine phosphate (R02493, EC 2.7.1.35). Catalysed by pyridoxine kinase: SP70585_1637.
- O-Phospho-L-serine <=> L-Cysteine. O-Phospho-L-serine + Hydrogen sulfide <=> L-Cysteine + Orthophosphate (R07274, EC 2.5.1.47). Catalysed by cysteine synthase: cysK.
- Thiamine <=> 5-(2-Hydroxyethyl)-4-methylthiazole + 4-Amino-5-hydroxymethyl-2-methylpyrimidine. Thiamine + H2O <=> 4-Amino-5-hydroxymethyl-2-methylpyrimidine + 5-(2-Hydroxyethyl)-4-methylthiazole + H+ (R02133, EC 3.5.99.2). Catalysed by thiaminase (transcriptional activator TenA): SP70585_0763, SP70585_0769.
- 4-Amino-5-aminomethyl-2-methylpyrimidine <=> 4-Amino-5-hydroxymethyl-2-methylpyrimidine. 4-Amino-5-aminomethyl-2-methylpyrimidine + H2O <=> 4-Amino-5-hydroxymethyl-2-methylpyrimidine + Ammonia (R09993, EC 3.5.99.2). Catalysed by thiaminase (transcriptional activator TenA): SP70585_0763, SP70585_0769.
- Thymine <=> Thymidine. Thymidine + Orthophosphate <=> Thymine + 2-Deoxy-D-ribose 1-phosphate (R01570, EC 2.4.2.2). Catalysed by pyrimidine-nucleoside phosphorylase: SP70585_0878.
- Thymidine <=> dTMP. ATP + Thymidine <=> ADP + dTMP (R01567, EC 2.7.1.21). Catalysed by thymidine kinase: tdk (SP70585_1057).
- Thymidine <=> dTMP. dTMP + H2O <=> Thymidine + Orthophosphate (R01569, EC 3.1.3.-). Catalysed by pyrimidine 5'-nucleotidase: SP70585_1222.
- Biotin <=> Biotinyl-5'-AMP. ATP + Biotin <=> Diphosphate + Biotinyl-5'-AMP (R01074, EC 6.3.4.15). Catalysed by BirA family transcriptional regulator, biotin operon repressor / biotin---[acetyl-CoA-carboxylase] ligase: SP70585_1958.
- Biotinyl-5'-AMP <=> Holo-[carboxylase]. Biotinyl-5'-AMP + Apo-[carboxylase] <=> AMP + Holo-[carboxylase] (R05145, EC 6.3.4.15). Catalysed by BirA family transcriptional regulator, biotin operon repressor / biotin---[acetyl-CoA-carboxylase] ligase: SP70585_1958.
- HCO3- <=> CO2. HCO3- + H+ <=> CO2 + H2O (R10092, EC 4.2.1.1). Catalysed by carbonic anhydrase: SP70585_0085.
- Starch <=> Dextrin. Starch <=> Dextrin + Maltose (R02112, EC 3.2.1.1, 3.2.1.133). Catalysed by alpha-amylase: SP70585_1420; cyclomaltodextrinase / maltogenic alpha-amylase / neopullulanase: SP70585_1125.
